A KEGG organism pathway
Organism: Escherichia coli B C3029 (Prokaryotes > Bacteria > Enterobacteria > Escherichia)
Derived from the reference map by orthology, which does not show that the pathway is active here.

Reaction sequence 1
1) Acetyl-[acyl-carrier protein] + Malonyl-[acyl-carrier protein] => Acetoacetyl-[acp]. Acetyl-[acyl-carrier protein] + Malonyl-[acyl-carrier protein] <=> Acetoacetyl-[acp] + CO2 + Acyl-carrier protein (R04355, EC 2.3.1.179, 2.3.1.41). Catalysed by 3-oxoacyl-[acyl-carrier-protein] synthase I: C3029_15800; 3-oxoacyl-[acyl-carrier-protein] synthase II: C3029_09930.
2) Acetoacetyl-[acp] => (3R)-3-Hydroxybutanoyl-[acyl-carrier protein]. (3R)-3-Hydroxybutanoyl-[acyl-carrier protein] + NADP+ <=> Acetoacetyl-[acp] + NADPH + H+ (R04533, EC 1.1.1.100). Catalysed by 3-oxoacyl-[acyl-carrier protein] reductase: C3029_02740, fabG (C3029_09920).
3) (3R)-3-Hydroxybutanoyl-[acyl-carrier protein] => But-2-enoyl-[acyl-carrier protein]. (3R)-3-Hydroxybutanoyl-[acyl-carrier protein] <=> But-2-enoyl-[acyl-carrier protein] + H2O (R04428, EC 4.2.1.59). Catalysed by 3-hydroxyacyl-[acyl-carrier protein] dehydratase / trans-2-decenoyl-[acyl-carrier protein] isomerase: C3029_09185; 3-hydroxyacyl-[acyl-carrier-protein] dehydratase: C3029_04670.
4) But-2-enoyl-[acyl-carrier protein] => Butyryl-[acp]. Butyryl-[acp] + NAD+ <=> But-2-enoyl-[acyl-carrier protein] + NADH + H+ (R04429, EC 1.3.1.9). Catalysed by enoyl-[acyl-carrier protein] reductase I: C3029_10885. Alternatively: Butyryl-[acp] + NADP+ <=> But-2-enoyl-[acyl-carrier protein] + NADPH + H+ (R04430, EC 1.3.1.10). Catalysed by enoyl-[acyl-carrier protein] reductase I: C3029_10885.
5) Butyryl-[acp] + Malonyl-[acyl-carrier protein] => 3-Oxohexanoyl-[acp]. Butyryl-[acp] + Malonyl-[acyl-carrier protein] <=> 3-Oxohexanoyl-[acp] + CO2 + Acyl-carrier protein (R04952, EC 2.3.1.179, 2.3.1.41). Catalysed by 3-oxoacyl-[acyl-carrier-protein] synthase I: C3029_15800; 3-oxoacyl-[acyl-carrier-protein] synthase II: C3029_09930.
6) 3-Oxohexanoyl-[acp] => (3R)-3-Hydroxyhexanoyl-[acyl-carrier protein]. (3R)-3-Hydroxyhexanoyl-[acyl-carrier protein] + NADP+ <=> 3-Oxohexanoyl-[acp] + NADPH + H+ (R04953, EC 1.1.1.100). Catalysed by 3-oxoacyl-[acyl-carrier protein] reductase: C3029_02740, fabG.
7) (3R)-3-Hydroxyhexanoyl-[acyl-carrier protein] => trans-Hex-2-enoyl-[acp]. (3R)-3-Hydroxyhexanoyl-[acyl-carrier protein] <=> trans-Hex-2-enoyl-[acp] + H2O (R04954, EC 4.2.1.59). Catalysed by 3-hydroxyacyl-[acyl-carrier protein] dehydratase / trans-2-decenoyl-[acyl-carrier protein] isomerase: C3029_09185; 3-hydroxyacyl-[acyl-carrier-protein] dehydratase: C3029_04670.
8) trans-Hex-2-enoyl-[acp] => Hexanoyl-[acp]. Hexanoyl-[acp] + NAD+ <=> trans-Hex-2-enoyl-[acp] + NADH + H+ (R04955, EC 1.3.1.9). Catalysed by enoyl-[acyl-carrier protein] reductase I: C3029_10885. Alternatively: Hexanoyl-[acp] + NADP+ <=> trans-Hex-2-enoyl-[acp] + NADPH + H+ (R04956, EC 1.3.1.10). Catalysed by enoyl-[acyl-carrier protein] reductase I: C3029_10885.
9) Hexanoyl-[acp] + Malonyl-[acyl-carrier protein] => 3-Oxooctanoyl-[acp]. Hexanoyl-[acp] + Malonyl-[acyl-carrier protein] <=> 3-Oxooctanoyl-[acp] + CO2 + Acyl-carrier protein (R04957, EC 2.3.1.179, 2.3.1.41). Catalysed by 3-oxoacyl-[acyl-carrier-protein] synthase I: C3029_15800; 3-oxoacyl-[acyl-carrier-protein] synthase II: C3029_09930.
10) 3-Oxooctanoyl-[acp] => (3R)-3-Hydroxyoctanoyl-[acyl-carrier protein]. (3R)-3-Hydroxyoctanoyl-[acyl-carrier protein] + NADP+ <=> 3-Oxooctanoyl-[acp] + NADPH + H+ (R04536, EC 1.1.1.100). Catalysed by 3-oxoacyl-[acyl-carrier protein] reductase: C3029_02740, fabG.
11) (3R)-3-Hydroxyoctanoyl-[acyl-carrier protein] => trans-Oct-2-enoyl-[acp]. (3R)-3-Hydroxyoctanoyl-[acyl-carrier protein] <=> trans-Oct-2-enoyl-[acp] + H2O (R04537, EC 4.2.1.59). Catalysed by 3-hydroxyacyl-[acyl-carrier protein] dehydratase / trans-2-decenoyl-[acyl-carrier protein] isomerase: C3029_09185; 3-hydroxyacyl-[acyl-carrier-protein] dehydratase: C3029_04670.
12) trans-Oct-2-enoyl-[acp] => Octanoyl-[acp]. Octanoyl-[acp] + NAD+ <=> trans-Oct-2-enoyl-[acp] + NADH + H+ (R04958, EC 1.3.1.9). Catalysed by enoyl-[acyl-carrier protein] reductase I: C3029_10885. Alternatively: Octanoyl-[acp] + NADP+ <=> trans-Oct-2-enoyl-[acp] + NADPH + H+ (R04959, EC 1.3.1.10). Catalysed by enoyl-[acyl-carrier protein] reductase I: C3029_10885.
13) Octanoyl-[acp] + Malonyl-[acyl-carrier protein] => 3-Oxodecanoyl-[acp]. Octanoyl-[acp] + Malonyl-[acyl-carrier protein] <=> 3-Oxodecanoyl-[acp] + CO2 + Acyl-carrier protein (R04960, EC 2.3.1.179, 2.3.1.41). Catalysed by 3-oxoacyl-[acyl-carrier-protein] synthase I: C3029_15800; 3-oxoacyl-[acyl-carrier-protein] synthase II: C3029_09930.
14) 3-Oxodecanoyl-[acp] => (3R)-3-Hydroxydecanoyl-[acyl-carrier protein]. (3R)-3-Hydroxydecanoyl-[acyl-carrier protein] + NADP+ <=> 3-Oxodecanoyl-[acp] + NADPH (R04534, EC 1.1.1.100). Catalysed by 3-oxoacyl-[acyl-carrier protein] reductase: C3029_02740, fabG.
15) (3R)-3-Hydroxydecanoyl-[acyl-carrier protein] => trans-Dec-2-enoyl-[acp]. (3R)-3-Hydroxydecanoyl-[acyl-carrier protein] <=> trans-Dec-2-enoyl-[acp] + H2O (R04535, EC 4.2.1.59). Catalysed by 3-hydroxyacyl-[acyl-carrier protein] dehydratase / trans-2-decenoyl-[acyl-carrier protein] isomerase: C3029_09185; 3-hydroxyacyl-[acyl-carrier-protein] dehydratase: C3029_04670.
16) trans-Dec-2-enoyl-[acp] => Decanoyl-[acp]. Decanoyl-[acp] + NAD+ <=> trans-Dec-2-enoyl-[acp] + NADH + H+ (R04961, EC 1.3.1.9). Catalysed by enoyl-[acyl-carrier protein] reductase I: C3029_10885. Alternatively: Decanoyl-[acp] + NADP+ <=> trans-Dec-2-enoyl-[acp] + NADPH + H+ (R04962, EC 1.3.1.10). Catalysed by enoyl-[acyl-carrier protein] reductase I: C3029_10885.
17) Decanoyl-[acp] + Malonyl-[acyl-carrier protein] => 3-Oxododecanoyl-[acp]. Decanoyl-[acp] + Malonyl-[acyl-carrier protein] <=> 3-Oxododecanoyl-[acp] + CO2 + Acyl-carrier protein (R04963, EC 2.3.1.179, 2.3.1.41). Catalysed by 3-oxoacyl-[acyl-carrier-protein] synthase I: C3029_15800; 3-oxoacyl-[acyl-carrier-protein] synthase II: C3029_09930.
18) 3-Oxododecanoyl-[acp] => (3R)-3-Hydroxydodecanoyl-[acyl-carrier protein]. (3R)-3-Hydroxydodecanoyl-[acyl-carrier protein] + NADP+ <=> 3-Oxododecanoyl-[acp] + NADPH + H+ (R04964, EC 1.1.1.100). Catalysed by 3-oxoacyl-[acyl-carrier protein] reductase: C3029_02740, fabG.
19) (3R)-3-Hydroxydodecanoyl-[acyl-carrier protein] => trans-Dodec-2-enoyl-[acp]. (3R)-3-Hydroxydodecanoyl-[acyl-carrier protein] <=> trans-Dodec-2-enoyl-[acp] + H2O (R04965, EC 4.2.1.59). Catalysed by 3-hydroxyacyl-[acyl-carrier protein] dehydratase / trans-2-decenoyl-[acyl-carrier protein] isomerase: C3029_09185; 3-hydroxyacyl-[acyl-carrier-protein] dehydratase: C3029_04670.
20) trans-Dodec-2-enoyl-[acp] => Dodecanoyl-[acyl-carrier protein]. Dodecanoyl-[acyl-carrier protein] + NAD+ <=> trans-Dodec-2-enoyl-[acp] + NADH + H+ (R04724, EC 1.3.1.9). Catalysed by enoyl-[acyl-carrier protein] reductase I: C3029_10885. Alternatively: Dodecanoyl-[acyl-carrier protein] + NADP+ <=> trans-Dodec-2-enoyl-[acp] + NADPH + H+ (R04725, EC 1.3.1.10). Catalysed by enoyl-[acyl-carrier protein] reductase I: C3029_10885.
21) Dodecanoyl-[acyl-carrier protein] + Malonyl-[acyl-carrier protein] => 3-Oxotetradecanoyl-[acp]. Dodecanoyl-[acyl-carrier protein] + Malonyl-[acyl-carrier protein] <=> 3-Oxotetradecanoyl-[acp] + CO2 + Acyl-carrier protein (R04726, EC 2.3.1.179, 2.3.1.41). Catalysed by 3-oxoacyl-[acyl-carrier-protein] synthase I: C3029_15800; 3-oxoacyl-[acyl-carrier-protein] synthase II: C3029_09930.
22) 3-Oxotetradecanoyl-[acp] => (3R)-3-Hydroxytetradecanoyl-[acyl-carrier protein]. (3R)-3-Hydroxytetradecanoyl-[acyl-carrier protein] + NADP+ <=> 3-Oxotetradecanoyl-[acp] + NADPH + H+ (R04566, EC 1.1.1.100). Catalysed by 3-oxoacyl-[acyl-carrier protein] reductase: C3029_02740, fabG.
23) (3R)-3-Hydroxytetradecanoyl-[acyl-carrier protein] => trans-Tetradec-2-enoyl-[acp]. (3R)-3-Hydroxytetradecanoyl-[acyl-carrier protein] <=> trans-Tetradec-2-enoyl-[acp] + H2O (R04568, EC 4.2.1.59). Catalysed by 3-hydroxyacyl-[acyl-carrier protein] dehydratase / trans-2-decenoyl-[acyl-carrier protein] isomerase: C3029_09185; 3-hydroxyacyl-[acyl-carrier-protein] dehydratase: C3029_04670.
24) trans-Tetradec-2-enoyl-[acp] => Tetradecanoyl-[acp]. Tetradecanoyl-[acp] + NAD+ <=> trans-Tetradec-2-enoyl-[acp] + NADH + H+ (R04966, EC 1.3.1.9). Catalysed by enoyl-[acyl-carrier protein] reductase I: C3029_10885. Alternatively: Tetradecanoyl-[acp] + NADP+ <=> trans-Tetradec-2-enoyl-[acp] + NADPH + H+ (R04967, EC 1.3.1.10). Catalysed by enoyl-[acyl-carrier protein] reductase I: C3029_10885.
25) Tetradecanoyl-[acp] + Malonyl-[acyl-carrier protein] => 3-Oxohexadecanoyl-[acp]. Tetradecanoyl-[acp] + Malonyl-[acyl-carrier protein] <=> 3-Oxohexadecanoyl-[acp] + CO2 + Acyl-carrier protein (R04968, EC 2.3.1.179, 2.3.1.41). Catalysed by 3-oxoacyl-[acyl-carrier-protein] synthase I: C3029_15800; 3-oxoacyl-[acyl-carrier-protein] synthase II: C3029_09930.
26) 3-Oxohexadecanoyl-[acp] => (3R)-3-Hydroxypalmitoyl-[acyl-carrier protein]. (3R)-3-Hydroxypalmitoyl-[acyl-carrier protein] + NADP+ <=> 3-Oxohexadecanoyl-[acp] + NADPH + H+ (R04543, EC 1.1.1.100). Catalysed by 3-oxoacyl-[acyl-carrier protein] reductase: C3029_02740, fabG.
27) (3R)-3-Hydroxypalmitoyl-[acyl-carrier protein] => trans-Hexadec-2-enoyl-[acp]. (3R)-3-Hydroxypalmitoyl-[acyl-carrier protein] <=> trans-Hexadec-2-enoyl-[acp] + H2O (R04544, EC 4.2.1.59). Catalysed by 3-hydroxyacyl-[acyl-carrier protein] dehydratase / trans-2-decenoyl-[acyl-carrier protein] isomerase: C3029_09185; 3-hydroxyacyl-[acyl-carrier-protein] dehydratase: C3029_04670.
28) trans-Hexadec-2-enoyl-[acp] => Hexadecanoyl-[acp]. Hexadecanoyl-[acp] + NAD+ <=> trans-Hexadec-2-enoyl-[acp] + NADH + H+ (R04969, EC 1.3.1.9). Catalysed by enoyl-[acyl-carrier protein] reductase I: C3029_10885. Alternatively: Hexadecanoyl-[acp] + NADP+ <=> trans-Hexadec-2-enoyl-[acp] + NADPH + H+ (R04970, EC 1.3.1.10). Catalysed by enoyl-[acyl-carrier protein] reductase I: C3029_10885.

Reaction sequence 2 (genes listed for only part of it)
1) Palmitoyl-CoA => trans-Hexadec-2-enoyl-CoA. Palmitoyl-CoA + FAD <=> trans-Hexadec-2-enoyl-CoA + FADH2 (R01279, EC 1.3.99.-). Catalysed by acyl-CoA dehydrogenase: fadE (C3029_04885).
2) trans-Hexadec-2-enoyl-CoA <=> (S)-3-Hydroxyhexadecanoyl-CoA. (S)-3-Hydroxyhexadecanoyl-CoA <=> trans-Hexadec-2-enoyl-CoA + H2O (R04738, EC 4.2.1.17). Catalysed by 3-hydroxyacyl-CoA dehydrogenase / enoyl-CoA hydratase / 3-hydroxybutyryl-CoA epimerase: fadJ (C3029_15885); 3-hydroxyacyl-CoA dehydrogenase / enoyl-CoA hydratase / 3-hydroxybutyryl-CoA epimerase / enoyl-CoA isomerase: fadB (C3029_00820).
3) (S)-3-Hydroxyhexadecanoyl-CoA <=> 3-Oxopalmitoyl-CoA. (S)-3-Hydroxyhexadecanoyl-CoA + NAD+ <=> 3-Oxopalmitoyl-CoA + NADH + H+ (R04737, EC 1.1.1.35). Catalysed by 3-hydroxyacyl-CoA dehydrogenase / enoyl-CoA hydratase / 3-hydroxybutyryl-CoA epimerase: fadJ; 3-hydroxyacyl-CoA dehydrogenase / enoyl-CoA hydratase / 3-hydroxybutyryl-CoA epimerase / enoyl-CoA isomerase: fadB.
4) 3-Oxopalmitoyl-CoA <=> Tetradecanoyl-CoA + Acetyl-CoA. Tetradecanoyl-CoA + Acetyl-CoA <=> CoA + 3-Oxopalmitoyl-CoA (R03991, EC 2.3.1.16). Catalysed by acetyl-CoA acyltransferase: fadA (C3029_00815), fadI (C3029_15890).
5) Tetradecanoyl-CoA => trans-Tetradec-2-enoyl-CoA. Tetradecanoyl-CoA + FAD <=> trans-Tetradec-2-enoyl-CoA + FADH2 (R03990, EC 1.3.99.-). Catalysed by acyl-CoA dehydrogenase: fadE.
6) trans-Tetradec-2-enoyl-CoA <=> (S)-3-Hydroxytetradecanoyl-CoA. (S)-3-Hydroxytetradecanoyl-CoA <=> trans-Tetradec-2-enoyl-CoA + H2O (R04740, EC 4.2.1.17). Catalysed by 3-hydroxyacyl-CoA dehydrogenase / enoyl-CoA hydratase / 3-hydroxybutyryl-CoA epimerase: fadJ; 3-hydroxyacyl-CoA dehydrogenase / enoyl-CoA hydratase / 3-hydroxybutyryl-CoA epimerase / enoyl-CoA isomerase: fadB.
7) (S)-3-Hydroxytetradecanoyl-CoA <=> 3-Oxotetradecanoyl-CoA. (S)-3-Hydroxytetradecanoyl-CoA + NAD+ <=> 3-Oxotetradecanoyl-CoA + NADH (R04739, EC 1.1.1.35). Catalysed by 3-hydroxyacyl-CoA dehydrogenase / enoyl-CoA hydratase / 3-hydroxybutyryl-CoA epimerase: fadJ; 3-hydroxyacyl-CoA dehydrogenase / enoyl-CoA hydratase / 3-hydroxybutyryl-CoA epimerase / enoyl-CoA isomerase: fadB.
8) 3-Oxotetradecanoyl-CoA <=> Lauroyl-CoA + Acetyl-CoA. Lauroyl-CoA + Acetyl-CoA <=> CoA + 3-Oxotetradecanoyl-CoA (R03858, EC 2.3.1.16). Catalysed by acetyl-CoA acyltransferase: fadA, fadI.
9) Lauroyl-CoA => 2-trans-Dodecenoyl-CoA. Lauroyl-CoA + FAD <=> 2-trans-Dodecenoyl-CoA + FADH2 (R03857, EC 1.3.99.-). Catalysed by acyl-CoA dehydrogenase: fadE.
10) 2-trans-Dodecenoyl-CoA <=> (S)-3-Hydroxydodecanoyl-CoA. (S)-3-Hydroxydodecanoyl-CoA <=> 2-trans-Dodecenoyl-CoA + H2O (R04170, EC 4.2.1.17). Catalysed by 3-hydroxyacyl-CoA dehydrogenase / enoyl-CoA hydratase / 3-hydroxybutyryl-CoA epimerase: fadJ; 3-hydroxyacyl-CoA dehydrogenase / enoyl-CoA hydratase / 3-hydroxybutyryl-CoA epimerase / enoyl-CoA isomerase: fadB.
11) (S)-3-Hydroxydodecanoyl-CoA <=> 3-Oxododecanoyl-CoA. (S)-3-Hydroxydodecanoyl-CoA + NAD+ <=> 3-Oxododecanoyl-CoA + NADH + H+ (R04741, EC 1.1.1.35). Catalysed by 3-hydroxyacyl-CoA dehydrogenase / enoyl-CoA hydratase / 3-hydroxybutyryl-CoA epimerase: fadJ; 3-hydroxyacyl-CoA dehydrogenase / enoyl-CoA hydratase / 3-hydroxybutyryl-CoA epimerase / enoyl-CoA isomerase: fadB.
12) 3-Oxododecanoyl-CoA <=> Decanoyl-CoA + Acetyl-CoA. Decanoyl-CoA + Acetyl-CoA <=> CoA + 3-Oxododecanoyl-CoA (R04742, EC 2.3.1.16). Catalysed by acetyl-CoA acyltransferase: fadA, fadI.
13) Decanoyl-CoA => trans-Dec-2-enoyl-CoA. Decanoyl-CoA + FAD <=> trans-Dec-2-enoyl-CoA + FADH2 (R04754, EC 1.3.99.-). Catalysed by acyl-CoA dehydrogenase: fadE.
14) trans-Dec-2-enoyl-CoA <=> (S)-Hydroxydecanoyl-CoA. (S)-Hydroxydecanoyl-CoA <=> trans-Dec-2-enoyl-CoA + H2O (R04744, EC 4.2.1.17). Catalysed by 3-hydroxyacyl-CoA dehydrogenase / enoyl-CoA hydratase / 3-hydroxybutyryl-CoA epimerase: fadJ; 3-hydroxyacyl-CoA dehydrogenase / enoyl-CoA hydratase / 3-hydroxybutyryl-CoA epimerase / enoyl-CoA isomerase: fadB.
15) (S)-Hydroxydecanoyl-CoA <=> 3-Oxodecanoyl-CoA. Reaction R04743. No gene is listed for this step.
16) 3-Oxodecanoyl-CoA <=> Octanoyl-CoA + Acetyl-CoA. Octanoyl-CoA + Acetyl-CoA <=> CoA + 3-Oxodecanoyl-CoA (R03778, EC 2.3.1.16). Catalysed by acetyl-CoA acyltransferase: fadA, fadI.
17) Octanoyl-CoA => trans-Oct-2-enoyl-CoA. Octanoyl-CoA + FAD <=> trans-Oct-2-enoyl-CoA + FADH2 (R03777, EC 1.3.99.-). Catalysed by acyl-CoA dehydrogenase: fadE.
18) trans-Oct-2-enoyl-CoA <=> (S)-3-Hydroxyoctanoyl-CoA. (S)-3-Hydroxyoctanoyl-CoA <=> trans-Oct-2-enoyl-CoA + H2O (R04746, EC 4.2.1.17). Catalysed by 3-hydroxyacyl-CoA dehydrogenase / enoyl-CoA hydratase / 3-hydroxybutyryl-CoA epimerase: fadJ; 3-hydroxyacyl-CoA dehydrogenase / enoyl-CoA hydratase / 3-hydroxybutyryl-CoA epimerase / enoyl-CoA isomerase: fadB.
19) (S)-3-Hydroxyoctanoyl-CoA <=> 3-Oxooctanoyl-CoA. (S)-3-Hydroxyoctanoyl-CoA + NAD+ <=> 3-Oxooctanoyl-CoA + NADH + H+ (R04745, EC 1.1.1.35). Catalysed by 3-hydroxyacyl-CoA dehydrogenase / enoyl-CoA hydratase / 3-hydroxybutyryl-CoA epimerase: fadJ; 3-hydroxyacyl-CoA dehydrogenase / enoyl-CoA hydratase / 3-hydroxybutyryl-CoA epimerase / enoyl-CoA isomerase: fadB.
20) 3-Oxooctanoyl-CoA <=> Hexanoyl-CoA + Acetyl-CoA. Hexanoyl-CoA + Acetyl-CoA <=> CoA + 3-Oxooctanoyl-CoA (R04747, EC 2.3.1.16). Catalysed by acetyl-CoA acyltransferase: fadA, fadI.
21) Hexanoyl-CoA => trans-Hex-2-enoyl-CoA. Hexanoyl-CoA + FAD <=> trans-Hex-2-enoyl-CoA + FADH2 (R04751, EC 1.3.99.-). Catalysed by acyl-CoA dehydrogenase: fadE.
22) trans-Hex-2-enoyl-CoA <=> (S)-Hydroxyhexanoyl-CoA. (S)-Hydroxyhexanoyl-CoA <=> trans-Hex-2-enoyl-CoA + H2O (R04749, EC 4.2.1.17). Catalysed by 3-hydroxyacyl-CoA dehydrogenase / enoyl-CoA hydratase / 3-hydroxybutyryl-CoA epimerase: fadJ; 3-hydroxyacyl-CoA dehydrogenase / enoyl-CoA hydratase / 3-hydroxybutyryl-CoA epimerase / enoyl-CoA isomerase: fadB.
23) (S)-Hydroxyhexanoyl-CoA <=> 3-Oxohexanoyl-CoA. (S)-Hydroxyhexanoyl-CoA + NAD+ <=> 3-Oxohexanoyl-CoA + NADH + H+ (R04748, EC 1.1.1.35). Catalysed by 3-hydroxyacyl-CoA dehydrogenase / enoyl-CoA hydratase / 3-hydroxybutyryl-CoA epimerase: fadJ; 3-hydroxyacyl-CoA dehydrogenase / enoyl-CoA hydratase / 3-hydroxybutyryl-CoA epimerase / enoyl-CoA isomerase: fadB.
24) 3-Oxohexanoyl-CoA <=> Butanoyl-CoA + Acetyl-CoA. Acetyl-CoA + Butanoyl-CoA <=> CoA + 3-Oxohexanoyl-CoA (R01177, EC 2.3.1.16, 2.3.1.9). Catalysed by acetyl-CoA C-acetyltransferase: C3029_15305, C3029_18215; acetyl-CoA acyltransferase: fadA, fadI.
25) Butanoyl-CoA <=> Crotonoyl-CoA. Butanoyl-CoA + FAD <=> FADH2 + Crotonoyl-CoA (R01175, EC 1.3.99.-). Catalysed by acyl-CoA dehydrogenase: fadE.
26) Crotonoyl-CoA <=> (S)-3-Hydroxybutanoyl-CoA. (S)-3-Hydroxybutanoyl-CoA <=> Crotonoyl-CoA + H2O (R03026, EC 4.2.1.17). Catalysed by 3-hydroxyacyl-CoA dehydrogenase / enoyl-CoA hydratase / 3-hydroxybutyryl-CoA epimerase: fadJ; 3-hydroxyacyl-CoA dehydrogenase / enoyl-CoA hydratase / 3-hydroxybutyryl-CoA epimerase / enoyl-CoA isomerase: fadB.
27) (S)-3-Hydroxybutanoyl-CoA <=> Acetoacetyl-CoA. (S)-3-Hydroxybutanoyl-CoA + NAD+ <=> Acetoacetyl-CoA + NADH + H+ (R01975, EC 1.1.1.35). Catalysed by 3-hydroxyacyl-CoA dehydrogenase / enoyl-CoA hydratase / 3-hydroxybutyryl-CoA epimerase: fadJ; 3-hydroxyacyl-CoA dehydrogenase / enoyl-CoA hydratase / 3-hydroxybutyryl-CoA epimerase / enoyl-CoA isomerase: fadB.
28) Acetoacetyl-CoA <=> Acetyl-CoA. 2 Acetyl-CoA <=> CoA + Acetoacetyl-CoA (R00238, EC 2.3.1.16, 2.3.1.9). Catalysed by acetyl-CoA C-acetyltransferase: C3029_15305, C3029_18215; acetyl-CoA acyltransferase: fadA, fadI.

Reaction sequence 3 (genes listed for only part of it)
1) Acetyl-CoA => Malonyl-CoA. ATP + Acetyl-CoA + HCO3- <=> ADP + Orthophosphate + Malonyl-CoA (R00742, EC 6.4.1.2). Catalysed by acetyl-CoA carboxylase, biotin carboxylase subunit: C3029_20275; acetyl-CoA carboxylase carboxyl transferase subunit alpha: C3029_04695; acetyl-CoA carboxylase carboxyl transferase subunit beta: C3029_15765; acetyl-CoA carboxylase biotin carboxyl carrier protein: C3029_20270.
2) Malonyl-CoA => Malonyl-[acyl-carrier protein]. Malonyl-CoA + Acyl-carrier protein <=> CoA + Malonyl-[acyl-carrier protein] (R01626, EC 2.3.1.39). Catalysed by [acyl-carrier-protein] S-malonyltransferase: C3029_09915.
3) From the substrate of step 1: Acetyl-CoA => Acetyl-[acyl-carrier protein]. Reaction R01624. No gene is listed for this step.
4) Acetyl-[acyl-carrier protein] + Malonyl-[acyl-carrier protein] => Acetoacetyl-[acp]. Reaction R04355 (C3029_15800, C3029_09930), as in step 1 of reaction sequence 1.
  Alternative to steps 3-4: Acetyl-CoA + Malonyl-[acyl-carrier protein] => Acetoacetyl-[acp]. Acetyl-CoA + Malonyl-[acyl-carrier protein] <=> Acetoacetyl-[acp] + CoA + CO2 (R10707, EC 2.3.1.180). Catalysed by 3-oxoacyl-[acyl-carrier-protein] synthase III: C3029_09910.

Further reactions
  Hexadecanoic acid => Palmitoyl-CoA. ATP + Hexadecanoic acid + CoA <=> AMP + Palmitoyl-CoA + Diphosphate (R01280, EC 6.2.1.3). Catalysed by long-chain-fatty-acid---CoA ligase: C3029_13445.
  Hexadecanoyl-[acp] => 3-Oxostearoyl-[acp]. Hexadecanoyl-[acp] + Malonyl-[acyl-carrier protein] <=> 3-Oxostearoyl-[acp] + Acyl-carrier protein + CO2 (R07762, EC 2.3.1.179, 2.3.1.41). Catalysed by 3-oxoacyl-[acyl-carrier-protein] synthase I: C3029_15800; 3-oxoacyl-[acyl-carrier-protein] synthase II: C3029_09930.
  3-Oxostearoyl-[acp] => (3R)-3-Hydroxyoctadecanoyl-[acyl-carrier protein]. 3-Oxostearoyl-[acp] + NADPH + H+ <=> (3R)-3-Hydroxyoctadecanoyl-[acyl-carrier protein] + NADP+ (R07763, EC 1.1.1.100). Catalysed by 3-oxoacyl-[acyl-carrier protein] reductase: C3029_02740, fabG.
  (3R)-3-Hydroxyoctadecanoyl-[acyl-carrier protein] => (2E)-Octadecenoyl-[acp]. (3R)-3-Hydroxyoctadecanoyl-[acyl-carrier protein] <=> (2E)-Octadecenoyl-[acp] + H2O (R07764, EC 2.3.1.-, 4.2.1.-). Catalysed by 3-hydroxyacyl-[acyl-carrier-protein] dehydratase: C3029_04670.
  (2E)-Octadecenoyl-[acp] => Octadecanoyl-[acyl-carrier protein]. (2E)-Octadecenoyl-[acp] + NADH + H+ <=> Octadecanoyl-[acyl-carrier protein] + NAD+ (R07765, EC 1.3.1.9). Catalysed by enoyl-[acyl-carrier protein] reductase I: C3029_10885.

Name of this pathway: Fatty acid metabolism - Escherichia coli B C3029
KEGG pathway ecob01212
Class: Pathway map

Modules complete in this genome
  beta-Oxidation, acyl-CoA synthesis (M00086)
  Fatty acid biosynthesis, initiation (M00082)
  Fatty acid biosynthesis, elongation (M00083)
  beta-Oxidation (M00087)
